One subsystem of GCA_900537995.1 (dienerlab/2026_strain_course), a genome-scale metabolic model of an organism or community that the file does not name: 7 reactions and 5 genes.

- 2-Oxoglutarate + L-Aspartate <=> L-Glutamate + Oxaloacetate in the cytosol. L-Aspartate:2-oxoglutarate aminotransferase (EC 2.6.1.1, 2.6.1.57, 2.6.1.27), encoded by LR027880_1_1170 or LR027880_1_3158 or LR027880_1_3171 or LR027880_1_3347 or LR027880_1_3882. KEGG R00355; MetaNetX MNXR96079.
- 2-Oxoglutarate + L-Phenylalanine <=> L-Glutamate + Phenylpyruvate in the cytosol. L-Phenylalanine:2-oxoglutarate aminotransferase (EC 2.6.1.1, 2.6.1.57, 2.6.1.27), encoded by LR027880_1_1170 or LR027880_1_3158 or LR027880_1_3171 or LR027880_1_3347 or LR027880_1_3882. MetaNetX MNXR102631.
- 2-Oxoglutarate + L-Tyrosine <=> L-Glutamate + p-hydroxyphenylpyruvate in the cytosol. L-Tyrosine:2-oxoglutarate aminotransferase (EC 2.6.1.1, 2.6.1.57, 2.6.1.27), encoded by LR027880_1_1170 or LR027880_1_3158 or LR027880_1_3171 or LR027880_1_3347 or LR027880_1_3882. KEGG R00734; MetaNetX MNXR105000.
- 2-Oxoglutarate + L-Cysteine <=> L-Glutamate + Mercaptopyruvate in the cytosol. L-Cysteine:2-oxoglutarate aminotransferase (EC 2.6.1.1, 2.6.1.57, 2.6.1.27), encoded by LR027880_1_1170 or LR027880_1_3158 or LR027880_1_3171 or LR027880_1_3347 or LR027880_1_3882. KEGG R00895, R00896; MetaNetX MNXR96990.
- 2-Oxoglutarate + L-Cysteate <=> L-Glutamate + 3-Sulfopyruvate in the cytosol. L-Cysteate:2-oxoglutarate aminotransferase (EC 2.6.1.1, 2.6.1.57, 2.6.1.27), encoded by LR027880_1_1170 or LR027880_1_3158 or LR027880_1_3171 or LR027880_1_3347 or LR027880_1_3882. KEGG R02433; MetaNetX MNXR95161.
- 2-Oxoglutarate + 3-Sulfinoalanine <=> L-Glutamate + 3-Sulfinopyruvate in the cytosol. 3-Sulfino-L-alanine:2-oxoglutarate aminotransferase (EC 2.6.1.1, 2.6.1.57, 2.6.1.27), encoded by LR027880_1_1170 or LR027880_1_3158 or LR027880_1_3171 or LR027880_1_3347 or LR027880_1_3882. KEGG R02619; MetaNetX MNXR107620.
- 2-Oxoglutarate + (2S,4R)-2-amino-4-hydroxypentanedioate <=> L-Glutamate + (2R)-2-hydroxy-4-oxopentanedioate in the cytosol. L-erythro-4-Hydroxyglutamate:2-oxoglutarate aminotransferase (EC 2.6.1.1, 2.6.1.57, 2.6.1.27), encoded by LR027880_1_1170 or LR027880_1_3158 or LR027880_1_3171 or LR027880_1_3347 or LR027880_1_3882.

Genes: LR027880_1_1170, LR027880_1_3158, LR027880_1_3171, LR027880_1_3347, LR027880_1_3882

Subsystem: L-aspartate degradation I